One subsystem of GCF_000154205.1_ASM15420v1_genomic (zimmmermann-kogadeeva-group/GEMsembler), a genome-scale metabolic model of an organism or community that the file does not name: 13 reactions and 2 genes.

1. Adenosine:phosphate alpha-D-ribosyltransferase, EC 2.4.2.1
   Phosphate + Adenosine <=> Adenine + Ribose 1-phosphate  (cytosol)
   Genes: NZ_DS362245.1_133491_134288

2. Deoxyadenosine:orthophosphate ribosyltransferase, EC 2.4.2.1
   Phosphate + Deoxyadenosine <=> Adenine + deoxyribose-1-phosphate  (cytosol)
   Genes: NZ_DS362245.1_133491_134288

3. Deoxyguanosine:orthophosphate ribosyltransferase, EC 2.4.2.1
   Phosphate + Deoxyguanosine <=> Guanine + deoxyribose-1-phosphate  (cytosol)
   Genes: NZ_DS362245.1_133491_134288

4. GMP:diphosphate 5-phospho-alpha-D-ribosyltransferase, EC 2.4.2.7
   PRPP + Guanine => H+ + PPi + GMP  (cytosol)
   Genes: NZ_DS362239.1_207754_208275

5. guanosine:phosphate alpha-D-ribosyltransferase, EC 2.4.2.1
   Phosphate + Guanosine <=> Ribose 1-phosphate + Guanine  (cytosol)
   Genes: NZ_DS362245.1_133491_134288

6. inosine:phosphate alpha-D-ribosyltransferase, EC 2.4.2.1
   Phosphate + Inosine <=> Ribose 1-phosphate + HYXN  (cytosol)
   Genes: NZ_DS362245.1_133491_134288

7. Deoxyinosine:orthophosphate ribosyltransferase, EC 2.4.2.1
   Phosphate + Deoxyinosine <=> HYXN + deoxyribose-1-phosphate  (cytosol)
   Genes: NZ_DS362245.1_133491_134288

8. deoxyuridine:orthophosphate 2-deoxy-D-ribosyltransferase, EC 2.4.2.1
   Phosphate + Deoxyuridine <=> Uracil + deoxyribose-1-phosphate  (cytosol)
   Genes: NZ_DS362245.1_133491_134288

9. purine-nucleoside:phosphate ribosyltransferase, EC 2.4.2.1
   Phosphate + Nebularine <=> Ribose 1-phosphate + Purine  (cytosol)
   Genes: NZ_DS362245.1_133491_134288

10. N-Ribosylnicotinamide:orthophosphate ribosyltransferase, EC 2.4.2.1
   Phosphate + N-Ribosylnicotinamide => H+ + Ribose 1-phosphate + Nicotinamide  (cytosol)
   Genes: NZ_DS362245.1_133491_134288

11. Nicotinate D-ribonucleoside:orthophosphate ribosyltransferase, EC 2.4.2.1
   Phosphate + Nicotinate D-ribonucleoside => H+ + Ribose 1-phosphate + Niacin  (cytosol)
   Genes: NZ_DS362245.1_133491_134288

12. Xanthosine:orthophosphate ribosyltransferase, EC 2.4.2.1
   Phosphate + Xanthosine => Ribose 1-phosphate + XAN  (cytosol)
   Genes: NZ_DS362245.1_133491_134288

13. XMP:pyrophosphate phosphoribosyltransferase, EC 2.4.2.8
   PRPP + XAN => H+ + PPi + XMP  (cytosol)

Subsystem: xanthine and xanthosine salvage